Glycolysis/gluconeogenesis in Enterococcus cecorum DSM 20682 = ATCC 43198
Subsystem of AGORA 1.03 Enterococcus cecorum DSM 20682 = ATCC 43198, a genome-scale metabolic model of Enterococcus cecorum DSM 20682 = ATCC 43198. It holds 32 reactions and 52 genes.

- H2O + Salicin 6-phosphate => 2-(Hydroxymethyl)phenol + D-Glucose 6-phosphate in the cytosol. 6-phospho-beta-glucosidase (EC 3.2.1.86), encoded by g.29600.CDS.822 or g.29600.CDS.583 or g.29600.CDS.41 or g.29600.CDS.61 or g.29600.CDS.313 or g.29600.CDS.853 or g.29600.CDS.246 or g.29600.CDS.1888 or g.29600.CDS.633 or g.29600.CDS.1771.
- D-Glucose 6-phosphate <=> beta-D-glucose 6-phosphate in the cytosol. alpha-D-Glucose 6-phosphate ketol-isomerase (EC 5.1.3.15, 5.3.1.9), encoded by g.29600.CDS.1643.
- beta-D-glucose 6-phosphate <=> D-Fructose 6-phosphate in the cytosol. beta-D-Glucose 6-phosphate ketol-isomerase (EC 5.3.1.9), encoded by g.29600.CDS.1643.
- ATP + D-Fructose 6-phosphate => ADP + D-Fructose 1,6-bisphosphate + H+ in the cytosol. Phosphofructokinase (EC 2.7.1.11), encoded by 1121864.3.peg.261.
- D-Fructose 1,6-bisphosphate <=> Dihydroxyacetone phosphate + Glyceraldehyde 3-phosphate in the cytosol. Fructose-Bisphosphate Aldolase (EC 4.1.2.13), encoded by 1121864.3.peg.2198.
- Dihydroxyacetone phosphate <=> Glyceraldehyde 3-phosphate in the cytosol. Triose-Phosphate Isomerase (EC 5.3.1.1), encoded by 1121864.3.peg.956.
- Glyceraldehyde 3-phosphate + NAD+ + phosphate <=> 3-Phospho-D-glyceroyl phosphate + H+ + NADH in the cytosol. Glyceraldehyde-3-Phosphate Dehydrogenase (EC 1.2.1.12, 1.2.1.59), encoded by 1121864.3.peg.958.
- 3-Phospho-D-glyceroyl phosphate <=> 2,3-bisphosphonato-D-glycerate(5-) + H+ in the cytosol. Diphosphoglyceromutase (EC 5.4.2.4), encoded by g.29600.CDS.1495.
- 3-Phospho-D-glycerate + ATP <=> 3-Phospho-D-glyceroyl phosphate + ADP in the cytosol. Phosphoglycerate Kinase (EC 2.7.2.3), encoded by 1121864.3.peg.957.
- D-Fructose 1,6-bisphosphate + H2O => D-Fructose 6-phosphate + phosphate in the cytosol. Fructose-Bisphosphatase (EC 3.1.3.11), encoded by 1121864.3.peg.607.
- D-Glucose 6-phosphate <=> D-Fructose 6-phosphate in the cytosol. Glucose-6-Phosphate Isomerase (EC 5.3.1.9), encoded by 1121864.3.peg.249.
- beta D-Glucose 1-phosphate <=> beta-D-glucose 6-phosphate in the cytosol. phosphoglucomutase, encoded by (g.29600.CDS.402 or g.29600.CDS.831) or (g.29600.CDS.831 or g.29600.CDS.402).
- D-Glucose 1-phosphate <=> D-Glucose 6-phosphate in the cytosol. Phosphoglucomutase (EC 5.4.2.2, 5.4.2.5, 5.4.2.8), encoded by g.29600.CDS.1581 or (g.29600.CDS.402 or g.29600.CDS.831).
- H2O + Salicin 6-phosphate => 2-(Hydroxymethyl)phenol + beta-D-glucose 6-phosphate in the cytosol. Salicin 6 phosphate glucohydrolase, encoded by (g.29600.CDS.633 or g.29600.CDS.1888 or g.29600.CDS.246 or g.29600.CDS.853 or g.29600.CDS.1771 or g.29600.CDS.61 or g.29600.CDS.313 or g.29600.CDS.41 or g.29600.CDS.583 or g.29600.CDS.822) or (g.29600.CDS.41 or g.29600.CDS.822 or g.29600.CDS.583 or g.29600.CDS.313 or g.29600.CDS.61 or g.29600.CDS.853 or g.29600.CDS.633 or g.29600.CDS.1888 or g.29600.CDS.246 or g.29600.CDS.1771).
- Arbutin 6-phosphate + H2O => D-Glucose 6-phosphate + Hydroquinone in the cytosol. Arbutin 6-phosphate glucohydrolase (EC 3.2.1.86), encoded by g.29600.CDS.1888 or g.29600.CDS.633 or g.29600.CDS.246 or g.29600.CDS.853 or g.29600.CDS.1771 or g.29600.CDS.313 or g.29600.CDS.61 or g.29600.CDS.41 or g.29600.CDS.583 or g.29600.CDS.822.
- Arbutin 6-phosphate + H2O => beta-D-glucose 6-phosphate + Hydroquinone in the cytosol. Arbutin 6-phosphate glucohydrolase, encoded by (g.29600.CDS.313 or g.29600.CDS.61 or g.29600.CDS.41 or g.29600.CDS.822 or g.29600.CDS.583 or g.29600.CDS.633 or g.29600.CDS.1888 or g.29600.CDS.246 or g.29600.CDS.853 or g.29600.CDS.1771) or (g.29600.CDS.1771 or g.29600.CDS.246 or g.29600.CDS.1888 or g.29600.CDS.633 or g.29600.CDS.853 or g.29600.CDS.313 or g.29600.CDS.61 or g.29600.CDS.822 or g.29600.CDS.583 or g.29600.CDS.41).
- ethanol + NAD+ <=> acetaldehyde + H+ + NADH in the cytosol. alcohol dehydrogenase (ethanol) (EC 1.1.1.1, 1.1.1.71), encoded by (g.29600.CDS.1930 or g.29600.CDS.1850) or (g.29600.CDS.1850 or g.29600.CDS.1930).
- 6-Phospho-beta-D-glucosyl-(1,4)-D-glucose + H2O => D-Glucose 6-phosphate + D-glucose in the cytosol. 6-phospho-beta-glucosidase, encoded by (g.29600.CDS.41 or g.29600.CDS.583 or g.29600.CDS.822 or g.29600.CDS.313 or g.29600.CDS.61 or g.29600.CDS.1771 or g.29600.CDS.853 or g.29600.CDS.633 or g.29600.CDS.1888 or g.29600.CDS.246) or (g.29600.CDS.583 or g.29600.CDS.822 or g.29600.CDS.41 or g.29600.CDS.61 or g.29600.CDS.313 or g.29600.CDS.1771 or g.29600.CDS.853 or g.29600.CDS.246 or g.29600.CDS.1888 or g.29600.CDS.633).
- beta D-glucose <=> D-glucose in the cytosol. aldose 1-epimerase (glucose), reversible, encoded by g.29600.CDS.1140 or g.29600.CDS.1511.
- ATP + D-glucose => ADP + D-Glucose 6-phosphate + H+ in the cytosol. Hexokinase (D-Glucose:ATP) (EC 2.7.1.1, 2.7.1.2), encoded by 1121864.3.peg.819.
- D-Glycerate 2-phosphate <=> H2O + Phosphoenolpyruvate in the cytosol. Enolase (EC 4.2.1.11), encoded by 1121864.3.peg.955.
- ADP + H+ + Phosphoenolpyruvate => ATP + pyruvate in the cytosol. Pyruvate Kinase (EC 2.7.1.40), encoded by g.29600.CDS.1736.
- (S)-lactate + NAD+ <=> H+ + NADH + pyruvate in the cytosol. L-Lactate Dehydrogenase (EC 1.1.1.27), encoded by (g.29600.CDS.1755 or g.29600.CDS.2070 or g.29600.CDS.678) or (g.29600.CDS.2070 or g.29600.CDS.1755 or g.29600.CDS.678).
- H+ + lipoamide + pyruvate => S-Acetyldihydrolipoamide + CO2 in the cytosol. pyruvate dehydrogenase (lipoamide) (EC 1.2.4.1), no gene assigned.
- S-Acetyldihydrolipoamide + CoA <=> Acetyl-CoA + dihydrolipoamide in the cytosol. pyruvate dehydrogenase (dihydrolipoamide) reversible (EC 2.3.1.12, 2.3.1.168), encoded by g.29600.CDS.1795 or g.29600.CDS.1244.
- dihydrolipoamide + NAD+ => H+ + lipoamide + NADH in the cytosol. pyruvate dehydrogenase (dihydrolipoamide dehydrogenase), encoded by g.29600.CDS.1907 or g.29600.CDS.1084 or g.29600.CDS.1489.
- ATP + D-Fructose 1-phosphate => ADP + D-Fructose 1,6-bisphosphate + H+ in the cytosol. fructose-1-phosphate kinase (EC 2.7.1.56), encoded by 1121864.3.peg.1493 or 1121864.3.peg.2274 or 1121864.3.peg.335.
- ATP + D-Glucose 1-phosphate + H+ => ADP alpha-D-glucoside(2-) + Diphosphate in the cytosol. glucose-1-phosphate adenylyltransferase (EC 2.7.7.27), encoded by g.29600.CDS.2254 and g.29600.CDS.2079.
- ATP + beta D-glucose => ADP + beta-D-glucose 6-phosphate + H+ in the cytosol. ATPD-glucose 6-phosphotransferase, encoded by g.29600.CDS.2282.
- GTP + Oxaloacetate => CO2 + GDP + Phosphoenolpyruvate in the cytosol. Phosphoenolpyruvate Carboxykinase (GTP), encoded by g.29600.CDS.1069.
- ATP + D-Tagatose 6-phosphate => ADP + H+ + D-Tagatose 1,6-biphosphate in the cytosol. Phosphofructokinase (EC 2.7.1.11, 2.7.1.144, 2.7.1.56), encoded by ((g.29600.CDS.124 or g.29600.CDS.1272 or g.29600.CDS.173) and (g.29600.CDS.173 or g.29600.CDS.124 or g.29600.CDS.1272)) or g.29600.CDS.1598 or (g.29600.CDS.1995 or g.29600.CDS.1528) or g.29600.CDS.2235.
- D-Glycerate 2-phosphate <=> 3-Phospho-D-glycerate in the cytosol. Phosphoglycerate Mutase (EC 5.4.2.1, 5.4.2.11, 5.4.2.12), encoded by 1121864.3.peg.1471.